Purine metabolism in Homo sapiens (part 2 of 2)
Subsystem of ecModel (SysBioChalmers/EnzymeConstrained_humanModels), a genome-scale metabolic model of Homo sapiens. It holds 448 reactions and 94 genes.

237. (arm) (arm_HMR_4489)
   dATP + fructose → pmet_HMR_4489  (cytosol)
   Genes: HKDC1 or HK1 or HK2

238. (No1) (HMR_4489No1)
   2.7503e-06 prot_Q2TB90 [extracellular] + pmet_HMR_4489 [cytosol] → dADP [cytosol] + fructose-6-phosphate [cytosol] + H+ [cytosol]
   Genes: HKDC1

239. (arm) (arm_HMR_4480)
   ADP + dADP → pmet_HMR_4480  (cytosol)
   Genes: AK2 or ACADVL or AK6 or ACOX3 or AK1 or ACADM or AK7 or AK3 or ACAD8 or AK5 or AK9 or AK4 or ACAD9

240. (No1) (HMR_4480No1)
   3.5476e-07 prot_P54819 [extracellular] + pmet_HMR_4480 [cytosol] → ATP [cytosol] + dAMP [cytosol]
   Genes: AK2

241. (arm) (arm_HMR_4632)
   dAMP + H2O → pmet_HMR_4632  (cytosol)
   Genes: NT5C2 or NT5C3A or NT5C or NT5E or NT5C3B or RBAK or NT5M

242. (No1) (HMR_4632No1)
   9.6117e-07 prot_P49902 [extracellular] + pmet_HMR_4632 [cytosol] → deoxyadenosine [cytosol] + Pi [cytosol]
   Genes: NT5C2

243. (No2) (HMR_4632No2)
   9.6117e-07 prot_Q9H0P0 [extracellular] + pmet_HMR_4632 [cytosol] → deoxyadenosine [cytosol] + Pi [cytosol]
   Genes: NT5C3A

244. (No3) (HMR_4632No3)
   2.8607e-07 prot_Q8TCD5 [extracellular] + pmet_HMR_4632 [cytosol] → deoxyadenosine [cytosol] + Pi [cytosol]
   Genes: NT5C

245. (No4) (HMR_4632No4)
   9.6117e-07 prot_P21589 [extracellular] + pmet_HMR_4632 [cytosol] → deoxyadenosine [cytosol] + Pi [cytosol]
   Genes: NT5E

246. (No5) (HMR_4632No5)
   9.6117e-07 prot_Q969T7 [extracellular] + pmet_HMR_4632 [cytosol] → deoxyadenosine [cytosol] + Pi [cytosol]
   Genes: NT5C3B

247. (No6) (HMR_4632No6)
   2.8607e-07 prot_Q9NYW8 [extracellular] + pmet_HMR_4632 [cytosol] → deoxyadenosine [cytosol] + Pi [cytosol]
   Genes: RBAK

248. (No7) (HMR_4632No7)
   2.8607e-07 prot_Q9NPB1 [extracellular] + pmet_HMR_4632 [cytosol] → deoxyadenosine [cytosol] + Pi [cytosol]
   Genes: NT5M

249. (reversible) (arm) (arm_HMR_4480_REV)
   ATP + dAMP → pmet_HMR_4480_REV  (cytosol)
   Genes: AK2 or ACADVL or AK6 or ACOX3 or AK1 or ACADM or AK7 or AK3 or ACAD8 or AK5 or AK9 or AK4 or ACAD9

250. (reversible) (No1) (HMR_4480_REVNo1)
   3.1584e-07 prot_P54819 [extracellular] + pmet_HMR_4480_REV [cytosol] → ADP [cytosol] + dADP [cytosol]
   Genes: AK2

251. (reversible) (arm) (arm_HMR_4044_REV)
   ATP + dADP → pmet_HMR_4044_REV  (cytosol)
   Genes: NME1-NME2 or NME3 or NME4 or NME5 or NME7 or NME6 or NME1 or NME2

252. (reversible) (No1) (HMR_4044_REVNo1)
   1.0522e-06 prot_Q13232 [extracellular] + pmet_HMR_4044_REV [cytosol] → ADP [cytosol] + dATP [cytosol]
   Genes: NME3

253. (arm) (arm_HMR_4493)
   dATP + mannose → pmet_HMR_4493  (cytosol)
   Genes: HKDC1 or HK1 or HK2

254. (No1) (HMR_4493No1)
   2.7503e-06 prot_Q2TB90 [extracellular] + pmet_HMR_4493 [cytosol] → dADP [cytosol] + H+ [cytosol] + mannose-6-phosphate [cytosol]
   Genes: HKDC1

255. (No2) (HMR_4493No2)
   2.7503e-06 prot_P19367 [extracellular] + pmet_HMR_4493 [cytosol] → dADP [cytosol] + H+ [cytosol] + mannose-6-phosphate [cytosol]
   Genes: HK1

256. (No3) (HMR_4493No3)
   2.7503e-06 prot_P52789 [extracellular] + pmet_HMR_4493 [cytosol] → dADP [cytosol] + H+ [cytosol] + mannose-6-phosphate [cytosol]
   Genes: HK2

257. (arm) (arm_HMR_4496)
   dATP + glucosamine → pmet_HMR_4496  (cytosol)
   Genes: HKDC1 or HK1 or HK2

258. (No1) (HMR_4496No1)
   2.7503e-06 prot_Q2TB90 [extracellular] + pmet_HMR_4496 [cytosol] → dADP [cytosol] + glucosamine-6-phosphate [cytosol] + H+ [cytosol]
   Genes: HKDC1

259. (No2) (HMR_4496No2)
   2.7503e-06 prot_P19367 [extracellular] + pmet_HMR_4496 [cytosol] → dADP [cytosol] + glucosamine-6-phosphate [cytosol] + H+ [cytosol]
   Genes: HK1

260. (No3) (HMR_4496No3)
   2.7503e-06 prot_P52789 [extracellular] + pmet_HMR_4496 [cytosol] → dADP [cytosol] + glucosamine-6-phosphate [cytosol] + H+ [cytosol]
   Genes: HK2

261. (arm) (arm_HMR_4044)
   ADP + dATP → pmet_HMR_4044  (cytosol)
   Genes: NME1-NME2 or NME3 or NME4 or NME5 or NME7 or NME6 or NME1 or NME2

262. (No1) (HMR_4044No1)
   1.9841e-07 prot_Q13232 [extracellular] + pmet_HMR_4044 [cytosol] → ATP [cytosol] + dADP [cytosol]
   Genes: NME3

263. (No2) (HMR_4044No2)
   1.9841e-07 prot_O00746 [extracellular] + pmet_HMR_4044 [cytosol] → ATP [cytosol] + dADP [cytosol]
   Genes: NME4

264. (No3) (HMR_4044No3)
   1.9841e-07 prot_P56597 [extracellular] + pmet_HMR_4044 [cytosol] → ATP [cytosol] + dADP [cytosol]
   Genes: NME5

265. (No4) (HMR_4044No4)
   1.9841e-07 prot_Q9Y5B8 [extracellular] + pmet_HMR_4044 [cytosol] → ATP [cytosol] + dADP [cytosol]
   Genes: NME7

266. (No5) (HMR_4044No5)
   1.9841e-07 prot_O75414 [extracellular] + pmet_HMR_4044 [cytosol] → ATP [cytosol] + dADP [cytosol]
   Genes: NME6

267. (No6) (HMR_4044No6)
   1.9841e-07 prot_P15531 [extracellular] + pmet_HMR_4044 [cytosol] → ATP [cytosol] + dADP [cytosol]
   Genes: NME1

268. (No7) (HMR_4044No7)
   1.9841e-07 prot_P22392 [extracellular] + pmet_HMR_4044 [cytosol] → ATP [cytosol] + dADP [cytosol]
   Genes: NME2

269. (reversible) (No2) (HMR_4044_REVNo2)
   1.0522e-06 prot_O00746 [extracellular] + pmet_HMR_4044_REV [cytosol] → ADP [cytosol] + dATP [cytosol]
   Genes: NME4

270. (reversible) (No3) (HMR_4044_REVNo3)
   1.0522e-06 prot_P56597 [extracellular] + pmet_HMR_4044_REV [cytosol] → ADP [cytosol] + dATP [cytosol]
   Genes: NME5

271. (reversible) (No4) (HMR_4044_REVNo4)
   1.0522e-06 prot_Q9Y5B8 [extracellular] + pmet_HMR_4044_REV [cytosol] → ADP [cytosol] + dATP [cytosol]
   Genes: NME7

272. (reversible) (No5) (HMR_4044_REVNo5)
   1.0522e-06 prot_O75414 [extracellular] + pmet_HMR_4044_REV [cytosol] → ADP [cytosol] + dATP [cytosol]
   Genes: NME6

273. (reversible) (No6) (HMR_4044_REVNo6)
   1.0522e-06 prot_P15531 [extracellular] + pmet_HMR_4044_REV [cytosol] → ADP [cytosol] + dATP [cytosol]
   Genes: NME1

274. (reversible) (No7) (HMR_4044_REVNo7)
   1.0522e-06 prot_P22392 [extracellular] + pmet_HMR_4044_REV [cytosol] → ADP [cytosol] + dATP [cytosol]
   Genes: NME2

275. (reversible) (No2) (HMR_4480_REVNo2)
   6.825e-06 prot_P49748 [extracellular] + pmet_HMR_4480_REV [cytosol] → ADP [cytosol] + dADP [cytosol]
   Genes: ACADVL

276. (reversible) (No3) (HMR_4480_REVNo3)
   3.1584e-07 prot_Q9Y3D8 [extracellular] + pmet_HMR_4480_REV [cytosol] → ADP [cytosol] + dADP [cytosol]
   Genes: AK6

277. (reversible) (No4) (HMR_4480_REVNo4)
   12.8601 prot_O15254 [extracellular] + pmet_HMR_4480_REV [cytosol] → ADP [cytosol] + dADP [cytosol]
   Genes: ACOX3

278. (reversible) (No5) (HMR_4480_REVNo5)
   3.1584e-07 prot_P00568 [extracellular] + pmet_HMR_4480_REV [cytosol] → ADP [cytosol] + dADP [cytosol]
   Genes: AK1

279. (reversible) (No6) (HMR_4480_REVNo6)
   1.4468e-05 prot_P11310 [extracellular] + pmet_HMR_4480_REV [cytosol] → ADP [cytosol] + dADP [cytosol]
   Genes: ACADM

280. (reversible) (No7) (HMR_4480_REVNo7)
   3.1584e-07 prot_Q96M32 [extracellular] + pmet_HMR_4480_REV [cytosol] → ADP [cytosol] + dADP [cytosol]
   Genes: AK7

281. (reversible) (No8) (HMR_4480_REVNo8)
   2.3742e-06 prot_Q9UIJ7 [extracellular] + pmet_HMR_4480_REV [cytosol] → ADP [cytosol] + dADP [cytosol]
   Genes: AK3

282. (reversible) (No9) (HMR_4480_REVNo9)
   2.8637e-08 prot_Q9UKU7 [extracellular] + pmet_HMR_4480_REV [cytosol] → ADP [cytosol] + dADP [cytosol]
   Genes: ACAD8

283. (reversible) (No10) (HMR_4480_REVNo10)
   3.1584e-07 prot_Q9Y6K8 [extracellular] + pmet_HMR_4480_REV [cytosol] → ADP [cytosol] + dADP [cytosol]
   Genes: AK5

284. (reversible) (No11) (HMR_4480_REVNo11)
   5.5556e-07 prot_Q5TCS8 [extracellular] + pmet_HMR_4480_REV [cytosol] → ADP [cytosol] + dADP [cytosol]
   Genes: AK9

285. (reversible) (No12) (HMR_4480_REVNo12)
   1.0522e-06 prot_P27144 [extracellular] + pmet_HMR_4480_REV [cytosol] → ADP [cytosol] + dADP [cytosol]
   Genes: AK4

286. (reversible) (No13) (HMR_4480_REVNo13)
   2.8637e-08 prot_Q9H845 [extracellular] + pmet_HMR_4480_REV [cytosol] → ADP [cytosol] + dADP [cytosol]
   Genes: ACAD9

287. (No2) (HMR_4480No2)
   pmet_HMR_4480 [cytosol] + 6.825e-06 prot_P49748 [extracellular] → ATP [cytosol] + dAMP [cytosol]
   Genes: ACADVL

288. (No3) (HMR_4480No3)
   3.5476e-07 prot_Q9Y3D8 [extracellular] + pmet_HMR_4480 [cytosol] → ATP [cytosol] + dAMP [cytosol]
   Genes: AK6

289. (No4) (HMR_4480No4)
   pmet_HMR_4480 [cytosol] + 12.8601 prot_O15254 [extracellular] → ATP [cytosol] + dAMP [cytosol]
   Genes: ACOX3

290. (No5) (HMR_4480No5)
   3.5476e-07 prot_P00568 [extracellular] + pmet_HMR_4480 [cytosol] → ATP [cytosol] + dAMP [cytosol]
   Genes: AK1

291. (No6) (HMR_4480No6)
   1.4468e-05 prot_P11310 [extracellular] + pmet_HMR_4480 [cytosol] → ATP [cytosol] + dAMP [cytosol]
   Genes: ACADM

292. (No7) (HMR_4480No7)
   3.5476e-07 prot_Q96M32 [extracellular] + pmet_HMR_4480 [cytosol] → ATP [cytosol] + dAMP [cytosol]
   Genes: AK7

293. (No8) (HMR_4480No8)
   2.3742e-06 prot_Q9UIJ7 [extracellular] + pmet_HMR_4480 [cytosol] → ATP [cytosol] + dAMP [cytosol]
   Genes: AK3

294. (No9) (HMR_4480No9)
   2.8637e-08 prot_Q9UKU7 [extracellular] + pmet_HMR_4480 [cytosol] → ATP [cytosol] + dAMP [cytosol]
   Genes: ACAD8

295. (No10) (HMR_4480No10)
   3.5476e-07 prot_Q9Y6K8 [extracellular] + pmet_HMR_4480 [cytosol] → ATP [cytosol] + dAMP [cytosol]
   Genes: AK5

296. (No11) (HMR_4480No11)
   5.5556e-07 prot_Q5TCS8 [extracellular] + pmet_HMR_4480 [cytosol] → ATP [cytosol] + dAMP [cytosol]
   Genes: AK9

297. (No12) (HMR_4480No12)
   1.9841e-07 prot_P27144 [extracellular] + pmet_HMR_4480 [cytosol] → ATP [cytosol] + dAMP [cytosol]
   Genes: AK4

298. (No13) (HMR_4480No13)
   2.8637e-08 prot_Q9H845 [extracellular] + pmet_HMR_4480 [cytosol] → ATP [cytosol] + dAMP [cytosol]
   Genes: ACAD9

299. (No2) (HMR_4489No2)
   2.7503e-06 prot_P19367 [extracellular] + pmet_HMR_4489 [cytosol] → dADP [cytosol] + fructose-6-phosphate [cytosol] + H+ [cytosol]
   Genes: HK1

300. (No3) (HMR_4489No3)
   2.7503e-06 prot_P52789 [extracellular] + pmet_HMR_4489 [cytosol] → dADP [cytosol] + fructose-6-phosphate [cytosol] + H+ [cytosol]
   Genes: HK2

301. (No2) (HMR_4487No2)
   2.7503e-06 prot_P19367 [extracellular] + pmet_HMR_4487 [cytosol] → dADP [cytosol] + glucose-6-phosphate [cytosol] + H+ [cytosol]
   Genes: HK1

302. (No3) (HMR_4487No3)
   2.7503e-06 prot_P52789 [extracellular] + pmet_HMR_4487 [cytosol] → dADP [cytosol] + glucose-6-phosphate [cytosol] + H+ [cytosol]
   Genes: HK2

303. (No2) (HMR_4611No2)
   pmet_HMR_4611 [cytosol] + 0.00095785 prot_P10599 [extracellular] + 0.00095785 prot_P23921 [extracellular] + 0.00095785 prot_P31350 [extracellular] + 0.00095785 prot_Q7LG56 [extracellular] → dATP [cytosol] + H2O [cytosol] + oxidized thioredoxin [cytosol]
   Genes: TXN and RRM2B and RRM1 and RRM2

304. (arm) (arm_HMR_4612)
   ADP + thioredoxin → pmet_HMR_4612  (cytosol)
   Genes: (TXN2 or TXN) and RRM2B and RRM1 and RRM2

305. (No1) (HMR_4612No1)
   0.00095785 prot_Q99757 [extracellular] + pmet_HMR_4612 [cytosol] → dADP [cytosol] + H2O [cytosol] + oxidized thioredoxin [cytosol]
   Genes: TXN2

306. (No2) (HMR_4612No2)
   0.00095785 prot_P10599 [extracellular] + 0.00095785 prot_P23921 [extracellular] + 0.00095785 prot_P31350 [extracellular] + 0.00095785 prot_Q7LG56 [extracellular] + pmet_HMR_4612 [cytosol] → dADP [cytosol] + H2O [cytosol] + oxidized thioredoxin [cytosol]
   Genes: TXN and RRM2B and RRM1 and RRM2

307. (arm) (arm_HMR_4614)
   GTP + thioredoxin → pmet_HMR_4614  (cytosol)
   Genes: (TXN2 or TXN) and RRM2B and RRM1 and RRM2

308. (No1) (HMR_4614No1)
   0.00095785 prot_Q99757 [extracellular] + pmet_HMR_4614 [cytosol] → dGTP [cytosol] + H2O [cytosol] + oxidized thioredoxin [cytosol]
   Genes: TXN2

309. (No2) (HMR_4614No2)
   0.00095785 prot_P10599 [extracellular] + 0.00095785 prot_P23921 [extracellular] + 0.00095785 prot_P31350 [extracellular] + 0.00095785 prot_Q7LG56 [extracellular] + pmet_HMR_4614 [cytosol] → dGTP [cytosol] + H2O [cytosol] + oxidized thioredoxin [cytosol]
   Genes: TXN and RRM2B and RRM1 and RRM2

310. (arm) (arm_HMR_4615)
   GDP + thioredoxin → pmet_HMR_4615  (cytosol)
   Genes: (TXN2 or TXN) and RRM2B and RRM1 and RRM2

311. (No1) (HMR_4615No1)
   0.00095785 prot_Q99757 [extracellular] + pmet_HMR_4615 [cytosol] → dGDP [cytosol] + H2O [cytosol] + oxidized thioredoxin [cytosol]
   Genes: TXN2

312. (No2) (HMR_4615No2)
   0.00095785 prot_P10599 [extracellular] + 0.00095785 prot_P23921 [extracellular] + 0.00095785 prot_P31350 [extracellular] + 0.00095785 prot_Q7LG56 [extracellular] + pmet_HMR_4615 [cytosol] → dGDP [cytosol] + H2O [cytosol] + oxidized thioredoxin [cytosol]
   Genes: TXN and RRM2B and RRM1 and RRM2

313. (arm) (arm_HMR_4617)
   CTP + thioredoxin → pmet_HMR_4617  (cytosol)
   Genes: (TXN2 or TXN) and RRM2B and RRM1 and RRM2

314. (No1) (HMR_4617No1)
   0.00095785 prot_Q99757 [extracellular] + pmet_HMR_4617 [cytosol] → dCTP [cytosol] + H2O [cytosol] + oxidized thioredoxin [cytosol]
   Genes: TXN2

315. (No2) (HMR_4617No2)
   0.00095785 prot_P10599 [extracellular] + 0.00095785 prot_P23921 [extracellular] + 0.00095785 prot_P31350 [extracellular] + 0.00095785 prot_Q7LG56 [extracellular] + pmet_HMR_4617 [cytosol] → dCTP [cytosol] + H2O [cytosol] + oxidized thioredoxin [cytosol]
   Genes: TXN and RRM2B and RRM1 and RRM2

316. (arm) (arm_HMR_4618)
   thioredoxin + UTP → pmet_HMR_4618  (cytosol)
   Genes: (TXN2 or TXN) and RRM2B and RRM1 and RRM2

317. (No1) (HMR_4618No1)
   0.00095785 prot_Q99757 [extracellular] + pmet_HMR_4618 [cytosol] → dUTP [cytosol] + H2O [cytosol] + oxidized thioredoxin [cytosol]
   Genes: TXN2

318. (No2) (HMR_4618No2)
   0.00095785 prot_P10599 [extracellular] + 0.00095785 prot_P23921 [extracellular] + 0.00095785 prot_P31350 [extracellular] + 0.00095785 prot_Q7LG56 [extracellular] + pmet_HMR_4618 [cytosol] → dUTP [cytosol] + H2O [cytosol] + oxidized thioredoxin [cytosol]
   Genes: TXN and RRM2B and RRM1 and RRM2

319. (arm) (arm_HMR_4619)
   CDP + thioredoxin → pmet_HMR_4619  (cytosol)
   Genes: (TXN2 or TXN) and RRM2B and RRM1 and RRM2

320. (No1) (HMR_4619No1)
   0.00095785 prot_Q99757 [extracellular] + pmet_HMR_4619 [cytosol] → dCDP [cytosol] + H2O [cytosol] + oxidized thioredoxin [cytosol]
   Genes: TXN2

321. (No2) (HMR_4619No2)
   0.00095785 prot_P10599 [extracellular] + 0.00095785 prot_P23921 [extracellular] + 0.00095785 prot_P31350 [extracellular] + 0.00095785 prot_Q7LG56 [extracellular] + pmet_HMR_4619 [cytosol] → dCDP [cytosol] + H2O [cytosol] + oxidized thioredoxin [cytosol]
   Genes: TXN and RRM2B and RRM1 and RRM2

322. (arm) (arm_HMR_4621)
   thioredoxin + UDP → pmet_HMR_4621  (cytosol)
   Genes: (TXN2 or TXN) and RRM2B and RRM1 and RRM2

323. (No1) (HMR_4621No1)
   0.00095785 prot_Q99757 [extracellular] + pmet_HMR_4621 [cytosol] → dUDP [cytosol] + H2O [cytosol] + oxidized thioredoxin [cytosol]
   Genes: TXN2

324. (No2) (HMR_4621No2)
   0.00095785 prot_P10599 [extracellular] + 0.00095785 prot_P23921 [extracellular] + 0.00095785 prot_P31350 [extracellular] + 0.00095785 prot_Q7LG56 [extracellular] + pmet_HMR_4621 [cytosol] → dUDP [cytosol] + H2O [cytosol] + oxidized thioredoxin [cytosol]
   Genes: TXN and RRM2B and RRM1 and RRM2

325. (No1) (HMR_4808No1)
   ATP [cytosol] + glutamine [cytosol] + H2O [cytosol] + N-formyl-GAR [cytosol] + 0.0055556 prot_O15067 [extracellular] → 5-phosphoribosylformylglycinamidine [cytosol] + ADP [cytosol] + glutamate [cytosol] + H+ [cytosol] + Pi [cytosol]
   Genes: PFAS

326. (No1) (HMR_4802No1)
   5-phosphoribosylformylglycinamidine [cytosol] + ATP [cytosol] + 3.7037e-05 prot_P22102 [extracellular] → ADP [cytosol] + AIR [cytosol] + 2 H+ [cytosol] + Pi [cytosol]
   Genes: GART

327. (reversible) (No1) (HMR_4804_REVNo1)
   AIR [cytosol] + CO2 [cytosol] + 3.6075e-06 prot_P22234 [extracellular] → 5-phosphoribosyl-4-carboxy-5-aminoimidazole [cytosol] + H+ [cytosol]
   Genes: PAICS

328. (No1) (HMR_4804No1)
   5-phosphoribosyl-4-carboxy-5-aminoimidazole [cytosol] + H+ [cytosol] + 6.9444e-06 prot_P22234 [extracellular] → AIR [cytosol] + CO2 [cytosol]
   Genes: PAICS

329. (No1) (HMR_4810No1)
   5-phosphoribosyl-4-carboxy-5-aminoimidazole [cytosol] + aspartate [cytosol] + ATP [cytosol] + 6.9444e-06 prot_P22234 [extracellular] → ADP [cytosol] + H+ [cytosol] + Pi [cytosol] + SAICAR [cytosol]
   Genes: PAICS

330. (arm) (arm_HMR_5301)
   GTP + uridine → pmet_HMR_5301  (cytosol)
   Genes: UCK1 or UCK2 or UCKL1

331. (No1) (HMR_5301No1)
   pmet_HMR_5301 [cytosol] + 8.6806e-05 prot_Q9HA47 [extracellular] → GDP [cytosol] + H+ [cytosol] + UMP [cytosol]
   Genes: UCK1

332. (No2) (HMR_5301No2)
   pmet_HMR_5301 [cytosol] + 8.6806e-05 prot_Q9BZX2 [extracellular] → GDP [cytosol] + H+ [cytosol] + UMP [cytosol]
   Genes: UCK2

333. (No3) (HMR_5301No3)
   pmet_HMR_5301 [cytosol] + 8.6806e-05 prot_Q9NWZ5 [extracellular] → GDP [cytosol] + H+ [cytosol] + UMP [cytosol]
   Genes: UCKL1

334. (arm) (arm_HMR_7144)
   ADP-ribose + H2O → pmet_HMR_7144  (cytosol)
   Genes: TRPM2 or NUDT5 or ADPRM or NUDT9

335. (No1) (HMR_7144No1)
   pmet_HMR_7144 [cytosol] + 7.9365e-06 prot_O94759 [extracellular] → AMP [cytosol] + 2 H+ [cytosol] + ribose-5-phosphate [cytosol]
   Genes: TRPM2

336. (No2) (HMR_7144No2)
   pmet_HMR_7144 [cytosol] + 7.9365e-06 prot_Q9UKK9 [extracellular] → AMP [cytosol] + 2 H+ [cytosol] + ribose-5-phosphate [cytosol]
   Genes: NUDT5

337. (No3) (HMR_7144No3)
   pmet_HMR_7144 [cytosol] + 7.9365e-06 prot_Q3LIE5 [extracellular] → AMP [cytosol] + 2 H+ [cytosol] + ribose-5-phosphate [cytosol]
   Genes: ADPRM

338. (No4) (HMR_7144No4)
   pmet_HMR_7144 [cytosol] + 7.9365e-06 prot_Q9BW91 [extracellular] → AMP [cytosol] + 2 H+ [cytosol] + ribose-5-phosphate [cytosol]
   Genes: NUDT9

339. (arm) (arm_HMR_4016)
   ADP + GTP → pmet_HMR_4016  (cytosol)
   Genes: NME1-NME2 or NME3 or NME4 or NME5 or NME7 or NME6 or NME1 or NME2

340. (No1) (HMR_4016No1)
   pmet_HMR_4016 [cytosol] + 5.623e-06 prot_Q13232 [extracellular] → ATP [cytosol] + GDP [cytosol]
   Genes: NME3

341. (No2) (HMR_4016No2)
   pmet_HMR_4016 [cytosol] + 5.623e-06 prot_O00746 [extracellular] → ATP [cytosol] + GDP [cytosol]
   Genes: NME4

342. (No3) (HMR_4016No3)
   pmet_HMR_4016 [cytosol] + 5.623e-06 prot_P56597 [extracellular] → ATP [cytosol] + GDP [cytosol]
   Genes: NME5

343. (No4) (HMR_4016No4)
   pmet_HMR_4016 [cytosol] + 5.623e-06 prot_Q9Y5B8 [extracellular] → ATP [cytosol] + GDP [cytosol]
   Genes: NME7

344. (No5) (HMR_4016No5)
   pmet_HMR_4016 [cytosol] + 5.623e-06 prot_O75414 [extracellular] → ATP [cytosol] + GDP [cytosol]
   Genes: NME6

345. (No6) (HMR_4016No6)
   pmet_HMR_4016 [cytosol] + 5.623e-06 prot_P15531 [extracellular] → ATP [cytosol] + GDP [cytosol]
   Genes: NME1

346. (No7) (HMR_4016No7)
   pmet_HMR_4016 [cytosol] + 5.623e-06 prot_P22392 [extracellular] → ATP [cytosol] + GDP [cytosol]
   Genes: NME2

347. (arm) (arm_HMR_4018)
   ADP + GTP → pmet_HMR_4018  (mitochondria)
   Genes: NME1-NME2 or NME3 or NME4 or NME5 or NME7 or NME6 or NME1 or NME2

348. (No1) (HMR_4018No1)
   5.623e-06 prot_Q13232 [extracellular] + pmet_HMR_4018 [mitochondria] → ATP [mitochondria] + GDP [mitochondria]
   Genes: NME3

349. (No2) (HMR_4018No2)
   5.623e-06 prot_O00746 [extracellular] + pmet_HMR_4018 [mitochondria] → ATP [mitochondria] + GDP [mitochondria]
   Genes: NME4

350. (No3) (HMR_4018No3)
   5.623e-06 prot_P56597 [extracellular] + pmet_HMR_4018 [mitochondria] → ATP [mitochondria] + GDP [mitochondria]
   Genes: NME5

351. (No4) (HMR_4018No4)
   5.623e-06 prot_Q9Y5B8 [extracellular] + pmet_HMR_4018 [mitochondria] → ATP [mitochondria] + GDP [mitochondria]
   Genes: NME7

352. (No5) (HMR_4018No5)
   5.623e-06 prot_O75414 [extracellular] + pmet_HMR_4018 [mitochondria] → ATP [mitochondria] + GDP [mitochondria]
   Genes: NME6

353. (No6) (HMR_4018No6)
   5.623e-06 prot_P15531 [extracellular] + pmet_HMR_4018 [mitochondria] → ATP [mitochondria] + GDP [mitochondria]
   Genes: NME1

354. (No7) (HMR_4018No7)
   5.623e-06 prot_P22392 [extracellular] + pmet_HMR_4018 [mitochondria] → ATP [mitochondria] + GDP [mitochondria]
   Genes: NME2

355. (arm) (arm_HMR_4420)
   ADP + dATP → pmet_HMR_4420  (mitochondria)
   Genes: NME1-NME2 or NME3 or NME4 or NME5 or NME7 or NME6 or NME1 or NME2

356. (No1) (HMR_4420No1)
   1.9841e-07 prot_Q13232 [extracellular] + pmet_HMR_4420 [mitochondria] → ATP [mitochondria] + dADP [mitochondria]
   Genes: NME3

357. (No2) (HMR_4420No2)
   1.9841e-07 prot_O00746 [extracellular] + pmet_HMR_4420 [mitochondria] → ATP [mitochondria] + dADP [mitochondria]
   Genes: NME4

358. (No3) (HMR_4420No3)
   1.9841e-07 prot_P56597 [extracellular] + pmet_HMR_4420 [mitochondria] → ATP [mitochondria] + dADP [mitochondria]
   Genes: NME5

359. (No4) (HMR_4420No4)
   1.9841e-07 prot_Q9Y5B8 [extracellular] + pmet_HMR_4420 [mitochondria] → ATP [mitochondria] + dADP [mitochondria]
   Genes: NME7

360. (No5) (HMR_4420No5)
   1.9841e-07 prot_O75414 [extracellular] + pmet_HMR_4420 [mitochondria] → ATP [mitochondria] + dADP [mitochondria]
   Genes: NME6

361. (No6) (HMR_4420No6)
   1.9841e-07 prot_P15531 [extracellular] + pmet_HMR_4420 [mitochondria] → ATP [mitochondria] + dADP [mitochondria]
   Genes: NME1

362. (No7) (HMR_4420No7)
   1.9841e-07 prot_P22392 [extracellular] + pmet_HMR_4420 [mitochondria] → ATP [mitochondria] + dADP [mitochondria]
   Genes: NME2

363. (arm) (arm_HMR_4572)
   ADP + dGTP → pmet_HMR_4572  (mitochondria)
   Genes: NME1-NME2 or NME3 or NME4 or NME5 or NME7 or NME6 or NME1 or NME2

364. (No1) (HMR_4572No1)
   1.9841e-07 prot_Q13232 [extracellular] + pmet_HMR_4572 [mitochondria] → ATP [mitochondria] + dGDP [mitochondria]
   Genes: NME3

365. (No2) (HMR_4572No2)
   1.9841e-07 prot_O00746 [extracellular] + pmet_HMR_4572 [mitochondria] → ATP [mitochondria] + dGDP [mitochondria]
   Genes: NME4

366. (No3) (HMR_4572No3)
   1.9841e-07 prot_P56597 [extracellular] + pmet_HMR_4572 [mitochondria] → ATP [mitochondria] + dGDP [mitochondria]
   Genes: NME5

367. (No4) (HMR_4572No4)
   1.9841e-07 prot_Q9Y5B8 [extracellular] + pmet_HMR_4572 [mitochondria] → ATP [mitochondria] + dGDP [mitochondria]
   Genes: NME7

368. (No5) (HMR_4572No5)
   1.9841e-07 prot_O75414 [extracellular] + pmet_HMR_4572 [mitochondria] → ATP [mitochondria] + dGDP [mitochondria]
   Genes: NME6

369. (No6) (HMR_4572No6)
   1.9841e-07 prot_P15531 [extracellular] + pmet_HMR_4572 [mitochondria] → ATP [mitochondria] + dGDP [mitochondria]
   Genes: NME1

370. (No7) (HMR_4572No7)
   1.9841e-07 prot_P22392 [extracellular] + pmet_HMR_4572 [mitochondria] → ATP [mitochondria] + dGDP [mitochondria]
   Genes: NME2

371. (reversible) (arm) (arm_HMR_4002_REV)
   AMP + ATP → pmet_HMR_4002_REV  (cytosol)
   Genes: AK2 or AK6 or AK1 or AK7 or AK3 or AK5 or AK9 or AK4 or TAF9

372. (reversible) (No1) (HMR_4002_REVNo1)
   3.1584e-07 prot_P54819 [extracellular] + pmet_HMR_4002_REV [cytosol] → 2 ADP [cytosol]
   Genes: AK2

373. (reversible) (No2) (HMR_4002_REVNo2)
   3.1584e-07 prot_Q9Y3D8 [extracellular] + pmet_HMR_4002_REV [cytosol] → 2 ADP [cytosol]
   Genes: AK6

374. (reversible) (No3) (HMR_4002_REVNo3)
   3.1584e-07 prot_P00568 [extracellular] + pmet_HMR_4002_REV [cytosol] → 2 ADP [cytosol]
   Genes: AK1

375. (reversible) (No4) (HMR_4002_REVNo4)
   3.1584e-07 prot_Q96M32 [extracellular] + pmet_HMR_4002_REV [cytosol] → 2 ADP [cytosol]
   Genes: AK7

376. (reversible) (No5) (HMR_4002_REVNo5)
   2.3742e-06 prot_Q9UIJ7 [extracellular] + pmet_HMR_4002_REV [cytosol] → 2 ADP [cytosol]
   Genes: AK3

377. (reversible) (No6) (HMR_4002_REVNo6)
   3.1584e-07 prot_Q9Y6K8 [extracellular] + pmet_HMR_4002_REV [cytosol] → 2 ADP [cytosol]
   Genes: AK5

378. (reversible) (No7) (HMR_4002_REVNo7)
   1.0522e-06 prot_Q5TCS8 [extracellular] + pmet_HMR_4002_REV [cytosol] → 2 ADP [cytosol]
   Genes: AK9

379. (reversible) (No8) (HMR_4002_REVNo8)
   1.0522e-06 prot_P27144 [extracellular] + pmet_HMR_4002_REV [cytosol] → 2 ADP [cytosol]
   Genes: AK4

380. (reversible) (arm) (arm_HMR_4004_REV)
   AMP + ATP → pmet_HMR_4004_REV  (mitochondria)
   Genes: AK2 or AK6 or AK1 or AK7 or AK3 or AK5 or AK9 or AK4 or TAF9

381. (reversible) (No1) (HMR_4004_REVNo1)
   3.1584e-07 prot_P54819 [extracellular] + pmet_HMR_4004_REV [mitochondria] → 2 ADP [mitochondria]
   Genes: AK2

382. (reversible) (No2) (HMR_4004_REVNo2)
   3.1584e-07 prot_Q9Y3D8 [extracellular] + pmet_HMR_4004_REV [mitochondria] → 2 ADP [mitochondria]
   Genes: AK6

383. (reversible) (No3) (HMR_4004_REVNo3)
   3.1584e-07 prot_P00568 [extracellular] + pmet_HMR_4004_REV [mitochondria] → 2 ADP [mitochondria]
   Genes: AK1

384. (reversible) (No4) (HMR_4004_REVNo4)
   3.1584e-07 prot_Q96M32 [extracellular] + pmet_HMR_4004_REV [mitochondria] → 2 ADP [mitochondria]
   Genes: AK7

385. (reversible) (No5) (HMR_4004_REVNo5)
   2.3742e-06 prot_Q9UIJ7 [extracellular] + pmet_HMR_4004_REV [mitochondria] → 2 ADP [mitochondria]
   Genes: AK3

386. (reversible) (No6) (HMR_4004_REVNo6)
   3.1584e-07 prot_Q9Y6K8 [extracellular] + pmet_HMR_4004_REV [mitochondria] → 2 ADP [mitochondria]
   Genes: AK5

387. (reversible) (No7) (HMR_4004_REVNo7)
   1.0522e-06 prot_Q5TCS8 [extracellular] + pmet_HMR_4004_REV [mitochondria] → 2 ADP [mitochondria]
   Genes: AK9

388. (reversible) (No8) (HMR_4004_REVNo8)
   1.0522e-06 prot_P27144 [extracellular] + pmet_HMR_4004_REV [mitochondria] → 2 ADP [mitochondria]
   Genes: AK4

389. (reversible) (arm) (arm_HMR_4016_REV)
   ATP + GDP → pmet_HMR_4016_REV  (cytosol)
   Genes: NME1-NME2 or NME3 or NME4 or NME5 or NME7 or NME6 or NME1 or NME2

390. (reversible) (No1) (HMR_4016_REVNo1)
   1.0522e-06 prot_Q13232 [extracellular] + pmet_HMR_4016_REV [cytosol] → ADP [cytosol] + GTP [cytosol]
   Genes: NME3

391. (reversible) (No2) (HMR_4016_REVNo2)
   1.0522e-06 prot_O00746 [extracellular] + pmet_HMR_4016_REV [cytosol] → ADP [cytosol] + GTP [cytosol]
   Genes: NME4

392. (reversible) (No3) (HMR_4016_REVNo3)
   1.0522e-06 prot_P56597 [extracellular] + pmet_HMR_4016_REV [cytosol] → ADP [cytosol] + GTP [cytosol]
   Genes: NME5

393. (reversible) (No4) (HMR_4016_REVNo4)
   1.0522e-06 prot_Q9Y5B8 [extracellular] + pmet_HMR_4016_REV [cytosol] → ADP [cytosol] + GTP [cytosol]
   Genes: NME7

394. (reversible) (No5) (HMR_4016_REVNo5)
   1.0522e-06 prot_O75414 [extracellular] + pmet_HMR_4016_REV [cytosol] → ADP [cytosol] + GTP [cytosol]
   Genes: NME6

395. (reversible) (No6) (HMR_4016_REVNo6)
   1.0522e-06 prot_P15531 [extracellular] + pmet_HMR_4016_REV [cytosol] → ADP [cytosol] + GTP [cytosol]
   Genes: NME1

396. (reversible) (No7) (HMR_4016_REVNo7)
   1.0522e-06 prot_P22392 [extracellular] + pmet_HMR_4016_REV [cytosol] → ADP [cytosol] + GTP [cytosol]
   Genes: NME2

397. (reversible) (arm) (arm_HMR_4018_REV)
   ATP + GDP → pmet_HMR_4018_REV  (mitochondria)
   Genes: NME1-NME2 or NME3 or NME4 or NME5 or NME7 or NME6 or NME1 or NME2

398. (reversible) (No1) (HMR_4018_REVNo1)
   1.0522e-06 prot_Q13232 [extracellular] + pmet_HMR_4018_REV [mitochondria] → ADP [mitochondria] + GTP [mitochondria]
   Genes: NME3

399. (reversible) (No2) (HMR_4018_REVNo2)
   1.0522e-06 prot_O00746 [extracellular] + pmet_HMR_4018_REV [mitochondria] → ADP [mitochondria] + GTP [mitochondria]
   Genes: NME4

400. (reversible) (No3) (HMR_4018_REVNo3)
   1.0522e-06 prot_P56597 [extracellular] + pmet_HMR_4018_REV [mitochondria] → ADP [mitochondria] + GTP [mitochondria]
   Genes: NME5

401. (reversible) (No4) (HMR_4018_REVNo4)
   1.0522e-06 prot_Q9Y5B8 [extracellular] + pmet_HMR_4018_REV [mitochondria] → ADP [mitochondria] + GTP [mitochondria]
   Genes: NME7

402. (reversible) (No5) (HMR_4018_REVNo5)
   1.0522e-06 prot_O75414 [extracellular] + pmet_HMR_4018_REV [mitochondria] → ADP [mitochondria] + GTP [mitochondria]
   Genes: NME6

403. (reversible) (No6) (HMR_4018_REVNo6)
   1.0522e-06 prot_P15531 [extracellular] + pmet_HMR_4018_REV [mitochondria] → ADP [mitochondria] + GTP [mitochondria]
   Genes: NME1

404. (reversible) (No7) (HMR_4018_REVNo7)
   1.0522e-06 prot_P22392 [extracellular] + pmet_HMR_4018_REV [mitochondria] → ADP [mitochondria] + GTP [mitochondria]
   Genes: NME2

405. (arm) (arm_HMR_4486)
   glucose + ITP → pmet_HMR_4486  (cytosol)
   Genes: HKDC1 or HK1 or HK2

406. (No1) (HMR_4486No1)
   2.7503e-06 prot_Q2TB90 [extracellular] + pmet_HMR_4486 [cytosol] → glucose-6-phosphate [cytosol] + H+ [cytosol] + IDP [cytosol]
   Genes: HKDC1

407. (reversible) (arm) (arm_HMR_4291_REV)
   ATP + IDP → pmet_HMR_4291_REV  (cytosol)
   Genes: NME1-NME2 or NME3 or NME4 or NME5 or NME7 or NME6 or NME1 or NME2

408. (reversible) (No1) (HMR_4291_REVNo1)
   1.0522e-06 prot_Q13232 [extracellular] + pmet_HMR_4291_REV [cytosol] → ADP [cytosol] + ITP [cytosol]
   Genes: NME3

409. (arm) (arm_HMR_4488)
   fructose + ITP → pmet_HMR_4488  (cytosol)
   Genes: HKDC1 or HK1 or HK2

410. (No1) (HMR_4488No1)
   2.7503e-06 prot_Q2TB90 [extracellular] + pmet_HMR_4488 [cytosol] → fructose-6-phosphate [cytosol] + H+ [cytosol] + IDP [cytosol]
   Genes: HKDC1

411. (No2) (HMR_4488No2)
   2.7503e-06 prot_P19367 [extracellular] + pmet_HMR_4488 [cytosol] → fructose-6-phosphate [cytosol] + H+ [cytosol] + IDP [cytosol]
   Genes: HK1

412. (No3) (HMR_4488No3)
   2.7503e-06 prot_P52789 [extracellular] + pmet_HMR_4488 [cytosol] → fructose-6-phosphate [cytosol] + H+ [cytosol] + IDP [cytosol]
   Genes: HK2

413. (arm) (arm_HMR_4492)
   ITP + mannose → pmet_HMR_4492  (cytosol)
   Genes: HKDC1 or HK1 or HK2

414. (No1) (HMR_4492No1)
   2.7503e-06 prot_Q2TB90 [extracellular] + pmet_HMR_4492 [cytosol] → H+ [cytosol] + IDP [cytosol] + mannose-6-phosphate [cytosol]
   Genes: HKDC1

415. (No2) (HMR_4492No2)
   2.7503e-06 prot_P19367 [extracellular] + pmet_HMR_4492 [cytosol] → H+ [cytosol] + IDP [cytosol] + mannose-6-phosphate [cytosol]
   Genes: HK1

416. (No3) (HMR_4492No3)
   2.7503e-06 prot_P52789 [extracellular] + pmet_HMR_4492 [cytosol] → H+ [cytosol] + IDP [cytosol] + mannose-6-phosphate [cytosol]
   Genes: HK2

417. (arm) (arm_HMR_4495)
   glucosamine + ITP → pmet_HMR_4495  (cytosol)
   Genes: HKDC1 or HK1 or HK2

418. (No1) (HMR_4495No1)
   2.7503e-06 prot_Q2TB90 [extracellular] + pmet_HMR_4495 [cytosol] → glucosamine-6-phosphate [cytosol] + H+ [cytosol] + IDP [cytosol]
   Genes: HKDC1

419. (No2) (HMR_4495No2)
   2.7503e-06 prot_P19367 [extracellular] + pmet_HMR_4495 [cytosol] → glucosamine-6-phosphate [cytosol] + H+ [cytosol] + IDP [cytosol]
   Genes: HK1

420. (No3) (HMR_4495No3)
   2.7503e-06 prot_P52789 [extracellular] + pmet_HMR_4495 [cytosol] → glucosamine-6-phosphate [cytosol] + H+ [cytosol] + IDP [cytosol]
   Genes: HK2

421. (arm) (arm_HMR_4291)
   ADP + ITP → pmet_HMR_4291  (cytosol)
   Genes: NME1-NME2 or NME3 or NME4 or NME5 or NME7 or NME6 or NME1 or NME2

422. (No1) (HMR_4291No1)
   1.9841e-07 prot_Q13232 [extracellular] + pmet_HMR_4291 [cytosol] → ATP [cytosol] + IDP [cytosol]
   Genes: NME3

423. (No2) (HMR_4291No2)
   1.9841e-07 prot_O00746 [extracellular] + pmet_HMR_4291 [cytosol] → ATP [cytosol] + IDP [cytosol]
   Genes: NME4

424. (No3) (HMR_4291No3)
   1.9841e-07 prot_P56597 [extracellular] + pmet_HMR_4291 [cytosol] → ATP [cytosol] + IDP [cytosol]
   Genes: NME5

425. (No4) (HMR_4291No4)
   1.9841e-07 prot_Q9Y5B8 [extracellular] + pmet_HMR_4291 [cytosol] → ATP [cytosol] + IDP [cytosol]
   Genes: NME7

426. (No5) (HMR_4291No5)
   1.9841e-07 prot_O75414 [extracellular] + pmet_HMR_4291 [cytosol] → ATP [cytosol] + IDP [cytosol]
   Genes: NME6

427. (No6) (HMR_4291No6)
   1.9841e-07 prot_P15531 [extracellular] + pmet_HMR_4291 [cytosol] → ATP [cytosol] + IDP [cytosol]
   Genes: NME1

428. (No7) (HMR_4291No7)
   1.9841e-07 prot_P22392 [extracellular] + pmet_HMR_4291 [cytosol] → ATP [cytosol] + IDP [cytosol]
   Genes: NME2

429. (reversible) (No2) (HMR_4291_REVNo2)
   1.0522e-06 prot_O00746 [extracellular] + pmet_HMR_4291_REV [cytosol] → ADP [cytosol] + ITP [cytosol]
   Genes: NME4

430. (reversible) (No3) (HMR_4291_REVNo3)
   1.0522e-06 prot_P56597 [extracellular] + pmet_HMR_4291_REV [cytosol] → ADP [cytosol] + ITP [cytosol]
   Genes: NME5

431. (reversible) (No4) (HMR_4291_REVNo4)
   1.0522e-06 prot_Q9Y5B8 [extracellular] + pmet_HMR_4291_REV [cytosol] → ADP [cytosol] + ITP [cytosol]
   Genes: NME7

432. (reversible) (No5) (HMR_4291_REVNo5)
   1.0522e-06 prot_O75414 [extracellular] + pmet_HMR_4291_REV [cytosol] → ADP [cytosol] + ITP [cytosol]
   Genes: NME6

433. (reversible) (No6) (HMR_4291_REVNo6)
   1.0522e-06 prot_P15531 [extracellular] + pmet_HMR_4291_REV [cytosol] → ADP [cytosol] + ITP [cytosol]
   Genes: NME1

434. (reversible) (No7) (HMR_4291_REVNo7)
   1.0522e-06 prot_P22392 [extracellular] + pmet_HMR_4291_REV [cytosol] → ADP [cytosol] + ITP [cytosol]
   Genes: NME2

435. (No2) (HMR_4486No2)
   2.7503e-06 prot_P19367 [extracellular] + pmet_HMR_4486 [cytosol] → glucose-6-phosphate [cytosol] + H+ [cytosol] + IDP [cytosol]
   Genes: HK1

436. (No3) (HMR_4486No3)
   2.7503e-06 prot_P52789 [extracellular] + pmet_HMR_4486 [cytosol] → glucose-6-phosphate [cytosol] + H+ [cytosol] + IDP [cytosol]
   Genes: HK2

437. (arm) (arm_HMR_6602)
   H2O2 + urate → pmet_HMR_6602  (cytosol)
   Genes: PRDX6 or PXDN

438. (No1) (HMR_6602No1)
   pmet_HMR_6602 [cytosol] + 2.9026e-07 prot_P30041 [extracellular] → alloxan [cytosol] + 2 H+ [cytosol] + urea [cytosol]
   Genes: PRDX6

439. (reversible) (arm) (arm_HMR_6602_REV)
   alloxan + 2 H+ + urea → pmet_HMR_6602_REV  (cytosol)
   Genes: PRDX6 or PXDN

440. (reversible) (No1) (HMR_6602_REVNo1)
   1.3275e-08 prot_P30041 [extracellular] + pmet_HMR_6602_REV [cytosol] → H2O2 [cytosol] + urate [cytosol]
   Genes: PRDX6

441. (reversible) (No2) (HMR_6602_REVNo2)
   2.0425e-05 prot_Q92626 [extracellular] + pmet_HMR_6602_REV [cytosol] → H2O2 [cytosol] + urate [cytosol]
   Genes: PXDN

442. (No2) (HMR_6602No2)
   pmet_HMR_6602 [cytosol] + 4.5314e-05 prot_Q92626 [extracellular] → alloxan [cytosol] + 2 H+ [cytosol] + urea [cytosol]
   Genes: PXDN

443. (arm) (arm_HMR_6603)
   H2O2 + urate → pmet_HMR_6603  (extracellular)
   Genes: PRDX6 or PXDN

444. (No1) (HMR_6603No1)
   2.9026e-07 prot_P30041 + pmet_HMR_6603 → alloxan + 2 H+ + urea  (extracellular)
   Genes: PRDX6

445. (reversible) (arm) (arm_HMR_6603_REV)
   alloxan + 2 H+ + urea → pmet_HMR_6603_REV  (extracellular)
   Genes: PRDX6 or PXDN

446. (reversible) (No1) (HMR_6603_REVNo1)
   1.3275e-08 prot_P30041 + pmet_HMR_6603_REV → H2O2 + urate  (extracellular)
   Genes: PRDX6

447. (reversible) (No2) (HMR_6603_REVNo2)
   2.0425e-05 prot_Q92626 + pmet_HMR_6603_REV → H2O2 + urate  (extracellular)
   Genes: PXDN

448. (No2) (HMR_6603No2)
   4.5314e-05 prot_Q92626 + pmet_HMR_6603 → alloxan + 2 H+ + urea  (extracellular)
   Genes: PXDN